Plant polysaccharide degradation in Streptococcus agalactiae LMG 15083
Subsystem of AGORA2 Streptococcus agalactiae LMG 15083, a genome-scale metabolic model of Streptococcus agalactiae LMG 15083, version 2.01. It holds 5 reactions and 4 genes.

reaction | equation | compartment | EC | gene rule | PMID
ABGAFT: UDP-apiose:apigenin 7-O-beta-D-glucoside 2-O-beta-D-apiofuranosyltransferase | Apigenin 7-O-beta-D-glucoside + UDP-apiose <=> Apigenin 7-O-[beta-D-apiosyl-(1->2)-beta-D-glucoside] + H+ + UDP | cytosol | - | SAG0082_RS0104220 | -
DGNTH: Digalacturonate hydrolase | Digalacturonate + H2O <=> 2 D-Galacturonate | cytosol | - | SAG0082_RS0103900 | -
GALS3: a-galactosidase (melibiose) | H2O + Melibiose => D-Galactose + D-glucose | cytosol | 3.2.1.22 | WP_001122132.1 or SAG0082_RS0105545 | -
STYSGH: a-galactosidase (stachyose) | H2O + Stachyose <=> D-Galactose + Raffinose | cytosol | 3.2.1.22 | SAG0082_RS0105545 or WP_001122132.1 | -
RAFGH: Raffinose galactohydrolase | H2O + Raffinose => D-Galactose + Sucrose | cytosol | 3.2.1.22 | SAG0082_RS0105545 or WP_001122132.1 | -

Genes: SAG0082_RS0104220, SAG0082_RS0103900, WP_001122132.1, SAG0082_RS0105545